Path2Models BMID000000141447: alpha-Linolenic acid metabolism
Organism: Clostridium acetobutylicum (strain ATCC 824 / DSM 792 / JCM 1419 / LMG 5710 / VKM B-1787)
7 reactions and 6 genes.
The model assigns no subsystems; reactions are grouped by the KEGG pathway of their KEGG reaction, so a group may be only a fragment of its pathway. Arrows are two-way because the pipeline did not curate directions.

1. R07890 (MNXR17649_i), EC 1.1.1.211, 1.1.1.35
   H(+) + NADH(2-) + OPC8-3-ketoacyl-CoA ⇌ OPC8-3-hydroxyacyl-CoA + NAD(+)  (intracellular)
   Genes: MetaCyc_GJIH_2058_MONOMER

2. R07889 (MNXR17648_i), EC 4.2.1.17, 4.2.1.74
   H2O + OPC8-trans-2-enoyl-CoA ⇌ OPC8-3-hydroxyacyl-CoA  (intracellular)
   Genes: MetaCyc_GJIH_2061_MONOMER or MetaCyc_GJIH_2065_MONOMER

3. R07894 (MNXR17653_i), EC 1.1.1.211, 1.1.1.35
   H(+) + NADH(2-) + OPC6-3-ketoacyl-CoA ⇌ OPC6-3-hydroxyacyl-CoA + NAD(+)  (intracellular)
   Genes: MetaCyc_GJIH_2058_MONOMER

4. R07893 (MNXR17652_i), EC 4.2.1.17, 4.2.1.74
   H2O + OPC6-trans-2-enoyl-CoA ⇌ OPC6-3-hydroxyacyl-CoA  (intracellular)
   Genes: MetaCyc_GJIH_2061_MONOMER or MetaCyc_GJIH_2065_MONOMER

5. R07898 (MNXR17657_i), EC 1.1.1.211, 1.1.1.35
   H(+) + NADH(2-) + OPC4-3-ketoacyl-CoA ⇌ OPC4-3-hydroxyacyl-CoA + NAD(+)  (intracellular)
   Genes: MetaCyc_GJIH_2058_MONOMER

6. R07897 (MNXR17656_i), EC 4.2.1.17, 4.2.1.74
   H2O + OPC4-trans-2-enoyl-CoA ⇌ OPC4-3-hydroxyacyl-CoA  (intracellular)
   Genes: MetaCyc_GJIH_2061_MONOMER or MetaCyc_GJIH_2065_MONOMER

7. R07902 (MNXR60559_i), EC 3.1.2.20, 3.2.1.-
   H2O + jasmonoyl-CoA ⇌ H(+) + CoA + (+)-7-iso-jasmonate  (intracellular)
   Genes: MetaCyc_GJIH_2674_MONOMER or MetaCyc_GJIH_3107_MONOMER or MetaCyc_GJIH_3504_MONOMER

Genes: MetaCyc_GJIH_2058_MONOMER, MetaCyc_GJIH_2674_MONOMER, MetaCyc_GJIH_3107_MONOMER, MetaCyc_GJIH_3504_MONOMER, MetaCyc_GJIH_2061_MONOMER, MetaCyc_GJIH_2065_MONOMER